One subsystem of reduced_model_S29 (LewisLabUCSD/iCHO3K), a genome-scale metabolic model of an organism or community that the file does not name: 751 reactions and 163 genes (part 2 of 5).

reaction | equation | compartment | EC | gene rule | PMID
Y+LAT2 Utilized transport | l-asparagine [cytosol] + sodium [extracellular space] + l-tyrosine [extracellular space] → l-tyrosine [cytosol] + sodium [cytosol] + l-asparagine [extracellular space] | several | - | Slc7a6 and Slc3a2 | -
Y+LAT2 Utilized transport | l-tyrosine [cytosol] + sodium [extracellular space] + l-asparagine [extracellular space] → l-asparagine [cytosol] + sodium [cytosol] + l-tyrosine [extracellular space] | several | - | Slc7a6 and Slc3a2 | -
Y+LAT2 Utilized transport | l-asparagine [cytosol] + l-leucine [extracellular space] + sodium [extracellular space] → l-leucine [cytosol] + sodium [cytosol] + l-asparagine [extracellular space] | several | - | Slc7a6 and Slc3a2 | -
Y+LAT2 Utilized transport | l-leucine [cytosol] + sodium [extracellular space] + l-asparagine [extracellular space] → l-asparagine [cytosol] + l-leucine [extracellular space] + sodium [cytosol] | several | - | Slc7a6 and Slc3a2 | -
Y+LAT2 Utilized transport | l-asparagine [cytosol] + sodium [extracellular space] + l-proline [extracellular space] → l-proline [cytosol] + sodium [cytosol] + l-asparagine [extracellular space] | several | - | Slc7a6 and Slc3a2 | -
Y+LAT2 Utilized transport | l-proline [cytosol] + sodium [extracellular space] + l-asparagine [extracellular space] → l-asparagine [cytosol] + sodium [cytosol] + l-proline [extracellular space] | several | - | Slc7a6 and Slc3a2 | -
Y+LAT2 Utilized transport | l-asparagine [cytosol] + sodium [extracellular space] + l-valine [extracellular space] → l-valine [cytosol] + sodium [cytosol] + l-asparagine [extracellular space] | several | - | Slc7a6 and Slc3a2 | -
Y+LAT2 Utilized transport | l-valine [cytosol] + sodium [extracellular space] + l-asparagine [extracellular space] → l-asparagine [cytosol] + sodium [cytosol] + l-valine [extracellular space] | several | - | Slc7a6 and Slc3a2 | -
Y+LAT2 Utilized transport | l-asparagine [cytosol] + sodium [extracellular space] + l-homoserine [extracellular space] → l-homoserine [cytosol] + sodium [cytosol] + l-asparagine [extracellular space] | several | - | Slc7a6 and Slc3a2 | -
Y+LAT2 Utilized transport | l-homoserine [cytosol] + sodium [extracellular space] + l-asparagine [extracellular space] → l-asparagine [cytosol] + sodium [cytosol] + l-homoserine [extracellular space] | several | - | Slc7a6 and Slc3a2 | -
Y+LAT2 Utilized transport | l-asparagine [cytosol] + sodium [extracellular space] + l-isoleucine [extracellular space] → l-isoleucine [cytosol] + sodium [cytosol] + l-asparagine [extracellular space] | several | - | Slc7a6 and Slc3a2 | -
Y+LAT2 Utilized transport | l-isoleucine [cytosol] + sodium [extracellular space] + l-asparagine [extracellular space] → l-asparagine [cytosol] + sodium [cytosol] + l-isoleucine [extracellular space] | several | - | Slc7a6 and Slc3a2 | -
Amino Acid-Polyamine-Organocation (APC) TCDB:2.A.3.8.15 | l-asparagine [cytosol] + l-lysinium(1+) [extracellular space] → l-lysinium(1+) [cytosol] + l-asparagine [extracellular space] | several | - | (Slc7a6 or Slc7a9) and Slc3a2 | -
Y+LAT2 Utilized transport | l-lysinium(1+) [cytosol] + sodium [extracellular space] + l-asparagine [extracellular space] → l-asparagine [cytosol] + sodium [cytosol] + l-lysinium(1+) [extracellular space] | several | - | Slc7a6 and Slc3a2 | -
Amino Acid-Polyamine-Organocation (APC) TCDB:2.A.3.8.15 | l-asparagine [cytosol] + ornithine [extracellular space] → ornithine [cytosol] + l-asparagine [extracellular space] | several | - | (Slc7a6 or Slc7a9) and Slc3a2 | -
Y+LAT2 Utilized transport | ornithine [cytosol] + sodium [extracellular space] + l-asparagine [extracellular space] → l-asparagine [cytosol] + ornithine [extracellular space] + sodium [cytosol] | several | - | Slc7a6 and Slc3a2 | -
Amino Acid-Polyamine-Organocation (APC) TCDB:2.A.3.8.15 | l-asparagine [cytosol] + l-histidine [extracellular space] → l-histidine [cytosol] + l-asparagine [extracellular space] | several | - | (Slc7a6 or Slc7a9) and Slc3a2 | -
Y+LAT2 Utilized transport | l-histidine [cytosol] + sodium [extracellular space] + l-asparagine [extracellular space] → l-asparagine [cytosol] + sodium [cytosol] + l-histidine [extracellular space] | several | - | Slc7a6 and Slc3a2 | -
Amino Acid-Polyamine-Organocation (APC) TCDB:2.A.3.8.15 | l-asparagine [cytosol] + l-citrulline [extracellular space] → l-citrulline [cytosol] + l-asparagine [extracellular space] | several | - | (Slc7a6 or Slc7a9) and Slc3a2 | -
Y+LAT2 Utilized transport | l-citrulline [cytosol] + sodium [extracellular space] + l-asparagine [extracellular space] → l-asparagine [cytosol] + sodium [cytosol] + l-citrulline [extracellular space] | several | - | Slc7a6 and Slc3a2 | -
Y+LAT2 Utilized transport | l-citrulline [cytosol] + l-lysinium(1+) [extracellular space] ⇌ l-lysinium(1+) [cytosol] + l-citrulline [extracellular space] | several | - | Slc7a6 and Slc3a2 | -
Y+LAT2 Utilized transport | l-citrulline [cytosol] + l-histidine [extracellular space] ⇌ l-histidine [cytosol] + l-citrulline [extracellular space] | several | - | Slc7a6 and Slc3a2 | -
Amino Acid-Polyamine-Organocation (APC) TCDB:2.A.3.8.15 | glycine [cytosol] + l-citrulline [extracellular space] → l-citrulline [cytosol] + glycine [extracellular space] | several | - | (Slc7a6 or Slc7a9) and Slc3a2 | -
Y+LAT2 Utilized transport | l-citrulline [cytosol] + glycine [extracellular space] + sodium [extracellular space] → glycine [cytosol] + sodium [cytosol] + l-citrulline [extracellular space] | several | - | Slc7a6 and Slc3a2 | -
Amino Acid-Polyamine-Organocation (APC) TCDB:2.A.3.8.15 | l-glutamine [cytosol] + l-citrulline [extracellular space] → l-citrulline [cytosol] + l-glutamine [extracellular space] | several | - | (Slc7a6 or Slc7a9) and Slc3a2 | -
Y+LAT2 Utilized transport | l-citrulline [cytosol] + sodium [extracellular space] + l-alanine [extracellular space] → l-alanine [cytosol] + sodium [cytosol] + l-citrulline [extracellular space] | several | - | Slc7a6 and Slc3a2 | -
Amino Acid-Polyamine-Organocation (APC) TCDB:2.A.3.8.15 | l-serine [cytosol] + l-citrulline [extracellular space] → l-citrulline [cytosol] + l-serine [extracellular space] | several | - | (Slc7a6 or Slc7a9) and Slc3a2 | -
Y+LAT2 Utilized transport | l-citrulline [cytosol] + sodium [extracellular space] + l-glutamine [extracellular space] → l-glutamine [cytosol] + sodium [cytosol] + l-citrulline [extracellular space] | several | - | Slc7a6 and Slc3a2 | -
Amino Acid-Polyamine-Organocation (APC) TCDB:2.A.3.8.15 | l-methionine [cytosol] + l-citrulline [extracellular space] → l-citrulline [cytosol] + l-methionine [extracellular space] | several | - | (Slc7a6 or Slc7a9) and Slc3a2 | -
Y+LAT2 Utilized transport | l-citrulline [cytosol] + sodium [extracellular space] + l-serine [extracellular space] → l-serine [cytosol] + sodium [cytosol] + l-citrulline [extracellular space] | several | - | Slc7a6 and Slc3a2 | -
Amino Acid-Polyamine-Organocation (APC) TCDB:2.A.3.8.15 | l-tryptophan [cytosol] + l-citrulline [extracellular space] → l-citrulline [cytosol] + l-tryptophan [extracellular space] | several | - | (Slc7a6 or Slc7a9) and Slc3a2 | -
Y+LAT2 Utilized transport | l-citrulline [cytosol] + sodium [extracellular space] + l-methionine [extracellular space] → l-methionine [cytosol] + sodium [cytosol] + l-citrulline [extracellular space] | several | - | Slc7a6 and Slc3a2 | -
Amino Acid-Polyamine-Organocation (APC) TCDB:2.A.3.8.15 | l-phenylalanine [cytosol] + l-citrulline [extracellular space] → l-citrulline [cytosol] + l-phenylalanine [extracellular space] | several | - | (Slc7a6 or Slc7a9) and Slc3a2 | -
Y+LAT2 Utilized transport | l-citrulline [cytosol] + sodium [extracellular space] + l-tryptophan [extracellular space] → l-tryptophan [cytosol] + sodium [cytosol] + l-citrulline [extracellular space] | several | - | Slc7a6 and Slc3a2 | -
Amino Acid-Polyamine-Organocation (APC) TCDB:2.A.3.8.15 | l-tyrosine [cytosol] + l-citrulline [extracellular space] → l-citrulline [cytosol] + l-tyrosine [extracellular space] | several | - | (Slc7a6 or Slc7a9) and Slc3a2 | -
Y+LAT2 Utilized transport | l-citrulline [cytosol] + sodium [extracellular space] + l-phenylalanine [extracellular space] → l-phenylalanine [cytosol] + sodium [cytosol] + l-citrulline [extracellular space] | several | - | Slc7a6 and Slc3a2 | -
Amino Acid-Polyamine-Organocation (APC) TCDB:2.A.3.8.15 | l-cysteine [cytosol] + l-citrulline [extracellular space] → l-citrulline [cytosol] + l-cysteine [extracellular space] | several | - | (Slc7a6 or Slc7a9) and Slc3a2 | -
Y+LAT2 Utilized transport | l-citrulline [cytosol] + sodium [extracellular space] + l-tyrosine [extracellular space] → l-tyrosine [cytosol] + sodium [cytosol] + l-citrulline [extracellular space] | several | - | Slc7a6 and Slc3a2 | -
Amino Acid-Polyamine-Organocation (APC) TCDB:2.A.3.8.15 | l-leucine [cytosol] + l-citrulline [extracellular space] → l-citrulline [cytosol] + l-leucine [extracellular space] | several | - | (Slc7a6 or Slc7a9) and Slc3a2 | -
Y+LAT2 Utilized transport | l-citrulline [cytosol] + l-cysteine [extracellular space] + sodium [extracellular space] → l-cysteine [cytosol] + sodium [cytosol] + l-citrulline [extracellular space] | several | - | Slc7a6 and Slc3a2 | -
Amino Acid-Polyamine-Organocation (APC) TCDB:2.A.3.8.15 | l-proline [cytosol] + l-citrulline [extracellular space] → l-citrulline [cytosol] + l-proline [extracellular space] | several | - | (Slc7a6 or Slc7a9) and Slc3a2 | -
Y+LAT2 Utilized transport | l-citrulline [cytosol] + l-leucine [extracellular space] + sodium [extracellular space] → l-leucine [cytosol] + sodium [cytosol] + l-citrulline [extracellular space] | several | - | Slc7a6 and Slc3a2 | -
Amino Acid-Polyamine-Organocation (APC) TCDB:2.A.3.8.15 | l-valine [cytosol] + l-citrulline [extracellular space] → l-citrulline [cytosol] + l-valine [extracellular space] | several | - | (Slc7a6 or Slc7a9) and Slc3a2 | -
Y+LAT2 Utilized transport | l-citrulline [cytosol] + sodium [extracellular space] + l-proline [extracellular space] → l-proline [cytosol] + sodium [cytosol] + l-citrulline [extracellular space] | several | - | Slc7a6 and Slc3a2 | -
Amino Acid-Polyamine-Organocation (APC) TCDB:2.A.3.8.15 | l-threonine [cytosol] + l-citrulline [extracellular space] → l-citrulline [cytosol] + l-threonine [extracellular space] | several | - | (Slc7a6 or Slc7a9) and Slc3a2 | -
Y+LAT2 Utilized transport | l-citrulline [cytosol] + sodium [extracellular space] + l-valine [extracellular space] → l-valine [cytosol] + sodium [cytosol] + l-citrulline [extracellular space] | several | - | Slc7a6 and Slc3a2 | -
Amino Acid-Polyamine-Organocation (APC) TCDB:2.A.3.8.15 | l-homoserine [cytosol] + l-citrulline [extracellular space] → l-citrulline [cytosol] + l-homoserine [extracellular space] | several | - | (Slc7a6 or Slc7a9) and Slc3a2 | -
Y+LAT2 Utilized transport | l-citrulline [cytosol] + sodium [extracellular space] + l-threonine [extracellular space] → l-threonine [cytosol] + sodium [cytosol] + l-citrulline [extracellular space] | several | - | Slc7a6 and Slc3a2 | -
Amino Acid-Polyamine-Organocation (APC) TCDB:2.A.3.8.15 | l-isoleucine [cytosol] + l-citrulline [extracellular space] → l-citrulline [cytosol] + l-isoleucine [extracellular space] | several | - | (Slc7a6 or Slc7a9) and Slc3a2 | -
Y+LAT2 Utilized transport | l-citrulline [cytosol] + sodium [extracellular space] + l-homoserine [extracellular space] → l-homoserine [cytosol] + sodium [cytosol] + l-citrulline [extracellular space] | several | - | Slc7a6 and Slc3a2 | -
Amino Acid-Polyamine-Organocation (APC) TCDB:2.A.3.8.1 | l-homoserine [cytosol] + glycine [extracellular space] ⇌ glycine [cytosol] + l-homoserine [extracellular space] | several | - | Slc7a5 | -
Amino Acid-Polyamine-Organocation (APC) TCDB:2.A.3.8.1 | l-methionine [cytosol] + glycine [extracellular space] ⇌ glycine [cytosol] + l-methionine [extracellular space] | several | - | Slc7a5 | -
Amino Acid-Polyamine-Organocation (APC) TCDB:2.A.3.8.1 | l-tryptophan [cytosol] + glycine [extracellular space] ⇌ glycine [cytosol] + l-tryptophan [extracellular space] | several | - | Slc7a5 | -
Amino Acid-Polyamine-Organocation (APC) TCDB:2.A.3.8.1 | l-tyrosine [cytosol] + glycine [extracellular space] ⇌ glycine [cytosol] + l-tyrosine [extracellular space] | several | - | Slc7a5 | -
Amino Acid-Polyamine-Organocation (APC) TCDB:2.A.3.8.1 | l-leucine [cytosol] + glycine [extracellular space] ⇌ glycine [cytosol] + l-leucine [extracellular space] | several | - | Slc7a5 | -
Amino Acid-Polyamine-Organocation (APC) TCDB:2.A.3.8.1 | l-proline [cytosol] + glycine [extracellular space] ⇌ glycine [cytosol] + l-proline [extracellular space] | several | - | Slc7a5 | -
Amino Acid-Polyamine-Organocation (APC) TCDB:2.A.3.8.1 | l-valine [cytosol] + glycine [extracellular space] ⇌ glycine [cytosol] + l-valine [extracellular space] | several | - | Slc7a5 | -
Amino Acid-Polyamine-Organocation (APC) TCDB:2.A.3.8.1 | l-isoleucine [cytosol] + glycine [extracellular space] ⇌ glycine [cytosol] + l-isoleucine [extracellular space] | several | - | Slc7a5 | -
Y+LAT2 Utilized transport | glycine [cytosol] + sodium [extracellular space] + l-glutamine [extracellular space] → l-glutamine [cytosol] + glycine [extracellular space] + sodium [cytosol] | several | - | Slc7a6 and Slc3a2 | -
L-cysteine/L-glutamine Na-dependent exchange (Cys-L in) | l-glutamine [cytosol] + l-cysteine [extracellular space] + sodium [extracellular space] → l-cysteine [cytosol] + sodium [cytosol] + l-glutamine [extracellular space] | several | - | Slc1a5 | -
L-cysteine/L-glutamine Na-dependent exchange (Gln-L in) | l-cysteine [cytosol] + sodium [extracellular space] + l-glutamine [extracellular space] → l-glutamine [cytosol] + l-cysteine [extracellular space] + sodium [cytosol] | several | - | Slc1a5 | -
L-serine/L-cysteine Na-dependent exchange (Cys-L in) | l-serine [cytosol] + l-cysteine [extracellular space] + sodium [extracellular space] → l-cysteine [cytosol] + sodium [cytosol] + l-serine [extracellular space] | several | - | Slc1a5 | -
L-serine/L-cysteine Na-dependent exchange (Ser-L in) | l-cysteine [cytosol] + sodium [extracellular space] + l-serine [extracellular space] → l-serine [cytosol] + l-cysteine [extracellular space] + sodium [cytosol] | several | - | Slc1a5 | -
L-cysteine/L-threonine Na-dependent exchange (Cys-L in) | l-threonine [cytosol] + l-cysteine [extracellular space] + sodium [extracellular space] → l-cysteine [cytosol] + sodium [cytosol] + l-threonine [extracellular space] | several | - | Slc1a5 | -
L-cysteine/L-threonine Na-dependent exchange (Thr-L in) | l-cysteine [cytosol] + sodium [extracellular space] + l-threonine [extracellular space] → l-threonine [cytosol] + l-cysteine [extracellular space] + sodium [cytosol] | several | - | Slc1a5 | -
Amino Acid-Polyamine-Organocation (APC) TCDB:2.A.3.8.1 | l-cysteine [cytosol] + l-serine [extracellular space] ⇌ l-serine [cytosol] + l-cysteine [extracellular space] | several | - | Slc7a5 | -
Amino Acid-Polyamine-Organocation (APC) TCDB:2.A.3.8.1 | l-cysteine [cytosol] + l-tryptophan [extracellular space] ⇌ l-tryptophan [cytosol] + l-cysteine [extracellular space] | several | - | Slc7a5 | -
Amino Acid-Polyamine-Organocation (Apc) Tcdb:2.A.3.8.1 | l-cysteine [cytosol] + l-phenylalanine [extracellular space] ⇌ l-phenylalanine [cytosol] + l-cysteine [extracellular space] | several | - | Slc7a5 | -
Amino Acid-Polyamine-Organocation (APC) TCDB:2.A.3.8.1 | l-cysteine [cytosol] + l-tyrosine [extracellular space] ⇌ l-tyrosine [cytosol] + l-cysteine [extracellular space] | several | - | Slc7a5 | -
Amino Acid-Polyamine-Organocation (APC) TCDB:2.A.3.8.1 | l-leucine [cytosol] + l-cysteine [extracellular space] ⇌ l-cysteine [cytosol] + l-leucine [extracellular space] | several | - | Slc7a5 and Slc3a2 | -
Amino Acid-Polyamine-Organocation (APC) TCDB:2.A.3.8.1 | l-proline [cytosol] + l-cysteine [extracellular space] ⇌ l-cysteine [cytosol] + l-proline [extracellular space] | several | - | Slc7a5 and Slc3a2 | -
Amino Acid-Polyamine-Organocation (APC) TCDB:2.A.3.8.1 | l-valine [cytosol] + l-cysteine [extracellular space] ⇌ l-cysteine [cytosol] + l-valine [extracellular space] | several | - | Slc7a5 and Slc3a2 | -
Amino Acid-Polyamine-Organocation (APC) TCDB:2.A.3.8.1 | l-threonine [cytosol] + l-cysteine [extracellular space] ⇌ l-cysteine [cytosol] + l-threonine [extracellular space] | several | - | Slc7a5 and Slc3a2 | -
Amino Acid-Polyamine-Organocation (APC) TCDB:2.A.3.8.1 | l-homoserine [cytosol] + l-cysteine [extracellular space] ⇌ l-cysteine [cytosol] + l-homoserine [extracellular space] | several | - | Slc7a5 and Slc3a2 | -
Amino Acid-Polyamine-Organocation (APC) TCDB:2.A.3.8.1 | l-isoleucine [cytosol] + l-cysteine [extracellular space] ⇌ l-cysteine [cytosol] + l-isoleucine [extracellular space] | several | - | Slc7a5 and Slc3a2 | -
Y+LAT2 Utilized transport | l-cysteine [cytosol] + glycine [extracellular space] + sodium [extracellular space] → glycine [cytosol] + l-cysteine [extracellular space] + sodium [cytosol] | several | - | Slc7a6 and Slc3a2 | -
Y+LAT2 Utilized transport | glycine [cytosol] + l-cysteine [extracellular space] + sodium [extracellular space] → l-cysteine [cytosol] + glycine [extracellular space] + sodium [cytosol] | several | - | Slc7a6 and Slc3a2 | -
Y+LAT2 Utilized transport | l-cysteine [cytosol] + sodium [extracellular space] + l-methionine [extracellular space] → l-methionine [cytosol] + l-cysteine [extracellular space] + sodium [cytosol] | several | - | Slc7a6 and Slc3a2 | -
Y+LAT2 Utilized transport | l-methionine [cytosol] + l-cysteine [extracellular space] + sodium [extracellular space] → l-cysteine [cytosol] + sodium [cytosol] + l-methionine [extracellular space] | several | - | Slc7a6 and Slc3a2 | -
Y+LAT2 Utilized transport | l-cysteine [cytosol] + sodium [extracellular space] + l-tryptophan [extracellular space] → l-tryptophan [cytosol] + l-cysteine [extracellular space] + sodium [cytosol] | several | - | Slc7a6 and Slc3a2 | -
Y+LAT2 Utilized transport | l-tryptophan [cytosol] + l-cysteine [extracellular space] + sodium [extracellular space] → l-cysteine [cytosol] + sodium [cytosol] + l-tryptophan [extracellular space] | several | - | Slc7a6 and Slc3a2 | -
Y+LAT2 Utilized transport | l-cysteine [cytosol] + sodium [extracellular space] + l-phenylalanine [extracellular space] → l-phenylalanine [cytosol] + l-cysteine [extracellular space] + sodium [cytosol] | several | - | Slc7a6 and Slc3a2 | -
Y+LAT2 Utilized transport | l-phenylalanine [cytosol] + l-cysteine [extracellular space] + sodium [extracellular space] → l-cysteine [cytosol] + sodium [cytosol] + l-phenylalanine [extracellular space] | several | - | Slc7a6 and Slc3a2 | -
Y+LAT2 Utilized transport | l-cysteine [cytosol] + sodium [extracellular space] + l-tyrosine [extracellular space] → l-tyrosine [cytosol] + l-cysteine [extracellular space] + sodium [cytosol] | several | - | Slc7a6 and Slc3a2 | -
Y+LAT2 Utilized transport | l-tyrosine [cytosol] + l-cysteine [extracellular space] + sodium [extracellular space] → l-cysteine [cytosol] + sodium [cytosol] + l-tyrosine [extracellular space] | several | - | Slc7a6 and Slc3a2 | -
Y+LAT2 Utilized transport | l-cysteine [cytosol] + l-leucine [extracellular space] + sodium [extracellular space] → l-leucine [cytosol] + l-cysteine [extracellular space] + sodium [cytosol] | several | - | Slc7a6 and Slc3a2 | -
Y+LAT2 Utilized transport | l-leucine [cytosol] + l-cysteine [extracellular space] + sodium [extracellular space] → l-cysteine [cytosol] + l-leucine [extracellular space] + sodium [cytosol] | several | - | Slc7a6 and Slc3a2 | -
Y+LAT2 Utilized transport | l-cysteine [cytosol] + sodium [extracellular space] + l-proline [extracellular space] → l-proline [cytosol] + l-cysteine [extracellular space] + sodium [cytosol] | several | - | Slc7a6 and Slc3a2 | -
Y+LAT2 Utilized transport | l-proline [cytosol] + l-cysteine [extracellular space] + sodium [extracellular space] → l-cysteine [cytosol] + sodium [cytosol] + l-proline [extracellular space] | several | - | Slc7a6 and Slc3a2 | -
Y+LAT2 Utilized transport | l-cysteine [cytosol] + sodium [extracellular space] + l-valine [extracellular space] → l-valine [cytosol] + l-cysteine [extracellular space] + sodium [cytosol] | several | - | Slc7a6 and Slc3a2 | -
Y+LAT2 Utilized transport | l-valine [cytosol] + l-cysteine [extracellular space] + sodium [extracellular space] → l-cysteine [cytosol] + sodium [cytosol] + l-valine [extracellular space] | several | - | Slc7a6 and Slc3a2 | -
Y+LAT2 Utilized transport | l-cysteine [cytosol] + sodium [extracellular space] + l-homoserine [extracellular space] → l-homoserine [cytosol] + l-cysteine [extracellular space] + sodium [cytosol] | several | - | Slc7a6 and Slc3a2 | -
Y+LAT2 Utilized transport | l-homoserine [cytosol] + l-cysteine [extracellular space] + sodium [extracellular space] → l-cysteine [cytosol] + sodium [cytosol] + l-homoserine [extracellular space] | several | - | Slc7a6 and Slc3a2 | -
Y+LAT2 Utilized transport | l-cysteine [cytosol] + sodium [extracellular space] + l-isoleucine [extracellular space] → l-isoleucine [cytosol] + l-cysteine [extracellular space] + sodium [cytosol] | several | - | Slc7a6 and Slc3a2 | -
Y+LAT2 Utilized transport | l-isoleucine [cytosol] + l-cysteine [extracellular space] + sodium [extracellular space] → l-cysteine [cytosol] + sodium [cytosol] + l-isoleucine [extracellular space] | several | - | Slc7a6 and Slc3a2 | -
Amino Acid-Polyamine-Organocation (APC) TCDB:2.A.3.8.15 | l-cysteine [cytosol] + l-lysinium(1+) [extracellular space] → l-lysinium(1+) [cytosol] + l-cysteine [extracellular space] | several | - | (Slc7a6 or Slc7a9) and Slc3a2 | -
Y+LAT2 Utilized transport | l-lysinium(1+) [cytosol] + l-cysteine [extracellular space] + sodium [extracellular space] → l-cysteine [cytosol] + sodium [cytosol] + l-lysinium(1+) [extracellular space] | several | - | Slc7a6 and Slc3a2 | -
Amino Acid-Polyamine-Organocation (APC) TCDB:2.A.3.8.15 | ornithine [extracellular space] + l-cysteine [cytosol] → ornithine [cytosol] + l-cysteine [extracellular space] | several | - | (Slc7a6 or Slc7a9) and Slc3a2 | -
Y+LAT2 Utilized transport | ornithine [cytosol] + l-cysteine [extracellular space] + sodium [extracellular space] → ornithine [extracellular space] + l-cysteine [cytosol] + sodium [cytosol] | several | - | Slc7a6 and Slc3a2 | -
Amino Acid-Polyamine-Organocation (APC) TCDB:2.A.3.8.15 | l-cysteine [cytosol] + l-histidine [extracellular space] → l-histidine [cytosol] + l-cysteine [extracellular space] | several | - | (Slc7a6 or Slc7a9) and Slc3a2 | -
Y+LAT2 Utilized transport | l-histidine [cytosol] + l-cysteine [extracellular space] + sodium [extracellular space] → l-cysteine [cytosol] + sodium [cytosol] + l-histidine [extracellular space] | several | - | Slc7a6 and Slc3a2 | -
Transport of L-Histidine by Y+ Transporter | l-histidine [cytosol] ⇌ l-histidine [extracellular space] | several | - | Slc7a5 and Slc3a2 | -
L-histidine transport in via sodium symport | sodium [extracellular space] + l-histidine [extracellular space] → l-histidine [cytosol] + sodium [cytosol] | several | - | Slc38a1 or Slc38a2 or Slc38a4 | -
L-histidine transport via diffusion and Transport of L-Histidine by y+ transporter (HISCAT1) | l-histidine [extracellular space] ⇌ l-histidine [cytosol] | several | - | Slc7a5 and Slc3a2 | -
Y+LAT2 Utilized transport | l-histidine [cytosol] + l-lysinium(1+) [extracellular space] ⇌ l-lysinium(1+) [cytosol] + l-histidine [extracellular space] | several | - | Slc7a6 and Slc3a2 | -
Y+LAT2 Utilized transport | ornithine [extracellular space] + l-histidine [cytosol] ⇌ ornithine [cytosol] + l-histidine [extracellular space] | several | - | Slc7a6 and Slc3a2 | -
Amino Acid-Polyamine-Organocation (APC) TCDB:2.A.3.8.15 | glycine [cytosol] + l-histidine [extracellular space] → l-histidine [cytosol] + glycine [extracellular space] | several | - | (Slc7a6 or Slc7a9) and Slc3a2 | -
glycine transport via sodium symport | glycine [extracellular space] + sodium [extracellular space] → glycine [cytosol] + sodium [cytosol] | several | - | Slc38a1 or Slc38a2 or Slc38a4 | -
Y+LAT2 Utilized transport | glycine [cytosol] + sodium [extracellular space] + l-serine [extracellular space] → l-serine [cytosol] + glycine [extracellular space] + sodium [cytosol] | several | - | Slc7a6 and Slc3a2 | -
Y+LAT2 Utilized transport | l-glutamine [cytosol] + glycine [extracellular space] + sodium [extracellular space] → glycine [cytosol] + sodium [cytosol] + l-glutamine [extracellular space] | several | - | Slc7a6 and Slc3a2 | -
L-serine/L-glutamine Na-dependent exchange (Gln-L in) | l-serine [cytosol] + sodium [extracellular space] + l-glutamine [extracellular space] → l-glutamine [cytosol] + sodium [cytosol] + l-serine [extracellular space] | several | - | Slc1a5 | -
L-serine/L-glutamine Na-dependent exchange (Ser-L in) | l-glutamine [cytosol] + sodium [extracellular space] + l-serine [extracellular space] → l-serine [cytosol] + sodium [cytosol] + l-glutamine [extracellular space] | several | - | Slc1a5 | -
L-glutamine transport via sodium symport | sodium [extracellular space] + l-glutamine [extracellular space] → l-glutamine [cytosol] + sodium [cytosol] | several | - | Slc38a1 or Slc38a2 or Slc38a4 | -
L-threonine/L-glutamine Na-dependent exchange (Thr-L in) | l-glutamine [cytosol] + sodium [extracellular space] + l-threonine [extracellular space] → l-threonine [cytosol] + sodium [cytosol] + l-glutamine [extracellular space] | several | - | Slc1a5 | -
L-threonine/L-glutamine Na-dependent exchange (Gln-L in) | l-threonine [cytosol] + sodium [extracellular space] + l-glutamine [extracellular space] → l-glutamine [cytosol] + sodium [cytosol] + l-threonine [extracellular space] | several | - | Slc1a5 | -
Amino Acid-Polyamine-Organocation (APC) TCDB:2.A.3.8.1 | l-methionine [cytosol] + l-glutamine [extracellular space] ⇌ l-glutamine [cytosol] + l-methionine [extracellular space] | several | - | Slc7a5 | -
Amino Acid-Polyamine-Organocation (APC) TCDB:2.A.3.8.1 | l-tryptophan [cytosol] + l-glutamine [extracellular space] ⇌ l-glutamine [cytosol] + l-tryptophan [extracellular space] | several | - | Slc7a5 | -
Amino Acid-Polyamine-Organocation (APC) TCDB:2.A.3.8.1 | l-tyrosine [cytosol] + l-glutamine [extracellular space] ⇌ l-glutamine [cytosol] + l-tyrosine [extracellular space] | several | - | Slc7a5 | -
Amino Acid-Polyamine-Organocation (APC) TCDB:2.A.3.8.1 | l-leucine [cytosol] + l-glutamine [extracellular space] ⇌ l-glutamine [cytosol] + l-leucine [extracellular space] | several | - | Slc7a5 | -
Amino Acid-Polyamine-Organocation (APC) TCDB:2.A.3.8.1 | l-proline [cytosol] + l-glutamine [extracellular space] ⇌ l-glutamine [cytosol] + l-proline [extracellular space] | several | - | Slc7a5 | -
Amino Acid-Polyamine-Organocation (APC) TCDB:2.A.3.8.1 | l-valine [cytosol] + l-glutamine [extracellular space] ⇌ l-glutamine [cytosol] + l-valine [extracellular space] | several | - | Slc7a5 | -
Amino Acid-Polyamine-Organocation (APC) TCDB:2.A.3.8.1 | l-homoserine [cytosol] + l-glutamine [extracellular space] ⇌ l-glutamine [cytosol] + l-homoserine [extracellular space] | several | - | Slc7a5 | -
Amino Acid-Polyamine-Organocation (APC) TCDB:2.A.3.8.1 | l-isoleucine [cytosol] + l-glutamine [extracellular space] ⇌ l-glutamine [cytosol] + l-isoleucine [extracellular space] | several | - | Slc7a5 | -
Y+LAT2 Utilized transport | l-glutamine [cytosol] + sodium [extracellular space] + l-methionine [extracellular space] → l-methionine [cytosol] + sodium [cytosol] + l-glutamine [extracellular space] | several | - | Slc7a6 and Slc3a2 | -
Y+LAT2 Utilized transport | l-methionine [cytosol] + sodium [extracellular space] + l-glutamine [extracellular space] → l-glutamine [cytosol] + sodium [cytosol] + l-methionine [extracellular space] | several | - | Slc7a6 and Slc3a2 | -
Y+LAT2 Utilized transport | l-glutamine [cytosol] + sodium [extracellular space] + l-tryptophan [extracellular space] → l-tryptophan [cytosol] + sodium [cytosol] + l-glutamine [extracellular space] | several | - | Slc7a6 and Slc3a2 | -
Y+LAT2 Utilized transport | l-tryptophan [cytosol] + sodium [extracellular space] + l-glutamine [extracellular space] → l-glutamine [cytosol] + sodium [cytosol] + l-tryptophan [extracellular space] | several | - | Slc7a6 and Slc3a2 | -
Y+LAT2 Utilized transport | l-glutamine [cytosol] + sodium [extracellular space] + l-phenylalanine [extracellular space] → l-phenylalanine [cytosol] + sodium [cytosol] + l-glutamine [extracellular space] | several | - | Slc7a6 and Slc3a2 | -
Y+LAT2 Utilized transport | l-phenylalanine [cytosol] + sodium [extracellular space] + l-glutamine [extracellular space] → l-glutamine [cytosol] + sodium [cytosol] + l-phenylalanine [extracellular space] | several | - | Slc7a6 and Slc3a2 | -
Y+LAT2 Utilized transport | l-glutamine [cytosol] + sodium [extracellular space] + l-tyrosine [extracellular space] → l-tyrosine [cytosol] + sodium [cytosol] + l-glutamine [extracellular space] | several | - | Slc7a6 and Slc3a2 | -
Y+LAT2 Utilized transport | l-tyrosine [cytosol] + sodium [extracellular space] + l-glutamine [extracellular space] → l-glutamine [cytosol] + sodium [cytosol] + l-tyrosine [extracellular space] | several | - | Slc7a6 and Slc3a2 | -
Y+LAT2 Utilized transport | l-glutamine [cytosol] + l-leucine [extracellular space] + sodium [extracellular space] → l-leucine [cytosol] + sodium [cytosol] + l-glutamine [extracellular space] | several | - | Slc7a6 and Slc3a2 | -
Y+LAT2 Utilized transport | l-leucine [cytosol] + sodium [extracellular space] + l-glutamine [extracellular space] → l-glutamine [cytosol] + l-leucine [extracellular space] + sodium [cytosol] | several | - | Slc7a6 and Slc3a2 | -
Y+LAT2 Utilized transport | l-glutamine [cytosol] + sodium [extracellular space] + l-proline [extracellular space] → l-proline [cytosol] + sodium [cytosol] + l-glutamine [extracellular space] | several | - | Slc7a6 and Slc3a2 | -
Y+LAT2 Utilized transport | l-proline [cytosol] + sodium [extracellular space] + l-glutamine [extracellular space] → l-glutamine [cytosol] + sodium [cytosol] + l-proline [extracellular space] | several | - | Slc7a6 and Slc3a2 | -
Y+LAT2 Utilized transport | l-glutamine [cytosol] + sodium [extracellular space] + l-valine [extracellular space] → l-valine [cytosol] + sodium [cytosol] + l-glutamine [extracellular space] | several | - | Slc7a6 and Slc3a2 | -
Y+LAT2 Utilized transport | l-valine [cytosol] + sodium [extracellular space] + l-glutamine [extracellular space] → l-glutamine [cytosol] + sodium [cytosol] + l-valine [extracellular space] | several | - | Slc7a6 and Slc3a2 | -
Y+LAT2 Utilized transport | l-glutamine [cytosol] + sodium [extracellular space] + l-homoserine [extracellular space] → l-homoserine [cytosol] + sodium [cytosol] + l-glutamine [extracellular space] | several | - | Slc7a6 and Slc3a2 | -
Y+LAT2 Utilized transport | l-homoserine [cytosol] + sodium [extracellular space] + l-glutamine [extracellular space] → l-glutamine [cytosol] + sodium [cytosol] + l-homoserine [extracellular space] | several | - | Slc7a6 and Slc3a2 | -
Y+LAT2 Utilized transport | l-glutamine [cytosol] + sodium [extracellular space] + l-isoleucine [extracellular space] → l-isoleucine [cytosol] + sodium [cytosol] + l-glutamine [extracellular space] | several | - | Slc7a6 and Slc3a2 | -
Y+LAT2 Utilized transport | l-isoleucine [cytosol] + sodium [extracellular space] + l-glutamine [extracellular space] → l-glutamine [cytosol] + sodium [cytosol] + l-isoleucine [extracellular space] | several | - | Slc7a6 and Slc3a2 | -
Amino Acid-Polyamine-Organocation (APC) TCDB:2.A.3.8.15 | l-glutamine [cytosol] + l-lysinium(1+) [extracellular space] → l-lysinium(1+) [cytosol] + l-glutamine [extracellular space] | several | - | (Slc7a6 or Slc7a9) and Slc3a2 | -
Y+LAT2 Utilized transport | l-lysinium(1+) [cytosol] + sodium [extracellular space] + l-glutamine [extracellular space] → l-glutamine [cytosol] + sodium [cytosol] + l-lysinium(1+) [extracellular space] | several | - | Slc7a6 and Slc3a2 | -
Amino Acid-Polyamine-Organocation (APC) TCDB:2.A.3.8.15 | l-glutamine [cytosol] + ornithine [extracellular space] → ornithine [cytosol] + l-glutamine [extracellular space] | several | - | (Slc7a6 or Slc7a9) and Slc3a2 | -
Y+LAT2 Utilized transport | ornithine [cytosol] + sodium [extracellular space] + l-glutamine [extracellular space] → l-glutamine [cytosol] + ornithine [extracellular space] + sodium [cytosol] | several | - | Slc7a6 and Slc3a2 | -
Amino Acid-Polyamine-Organocation (APC) TCDB:2.A.3.8.15 | l-glutamine [cytosol] + l-histidine [extracellular space] → l-histidine [cytosol] + l-glutamine [extracellular space] | several | - | (Slc7a6 or Slc7a9) and Slc3a2 | -
Y+LAT2 Utilized transport | l-histidine [cytosol] + sodium [extracellular space] + l-glutamine [extracellular space] → l-glutamine [cytosol] + sodium [cytosol] + l-histidine [extracellular space] | several | - | Slc7a6 and Slc3a2 | -

Subsystem: TRANSPORT, EXTRACELLULAR